Carnitine shuttle in an organism or community that the file does not name
Subsystem of skm_prot (Jeanne-Got/conquests), a genome-scale metabolic model of an organism or community that the file does not name. It holds 76 reactions and 6 genes.
The model file names no subsystems; reactions are grouped by the subsystem or pathway that their identifiers have in BiGG, VMH, KEGG or MetaCyc, so a group may be only a fragment of its pathway.

- (R)-carnitine + propionyl-CoA(4-) <-> coenzyme A(4-) + O-propanoylcarnitine in the peroxisome. carnitine O-aceyltransferase, peroxisomal, encoded by HGNC:2342.
- O-propanoylcarnitine [peroxisome] -> O-propanoylcarnitine [cytoplasm]. transport into the cytosol from peroxisome (carnitine), no gene assigned.
- O-propanoylcarnitine [cytoplasm] -> O-propanoylcarnitine [mitochondrion]. transport into the mitochondria from cytosol (carnitine), encoded by HGNC:1421.
- coenzyme A(4-) + O-propanoylcarnitine <-> (R)-carnitine + propionyl-CoA(4-) in the mitochondrion. carnitine O-aceyltransferase, mitochondrial, encoded by HGNC:2342.
- coenzyme A(4-) + 2,6 dimethylheptanoyl carnitine <-> (R)-carnitine + 2,6-dimethylheptanoyl-CoA(4-) in the mitochondrion. 2,6 dimethylheptanoly CoA carnitine transferase, no gene assigned.
- arachidyl carnitine [cytoplasm] + (R)-carnitine [mitochondrion] -> arachidyl carnitine [mitochondrion] + (R)-carnitine [cytoplasm]. carnitine/acylcarnitine translocase, encoded by HGNC:1421.
- arachidyl carnitine + coenzyme A(4-) -> icosanoyl-CoA + (R)-carnitine in the mitochondrion. carnitine acyltransferase II, encoded by HGNC:2330.
- (R)-carnitine [mitochondrion] + O-palmitoyl-L-carnitine [cytoplasm] -> (R)-carnitine [cytoplasm] + O-palmitoyl-L-carnitine [mitochondrion]. carnitine/acylcarnitine translocase, encoded by HGNC:1421.
- (7Z,10Z,13Z,16Z)-docosatetraenoyl-CoA(4-) + (R)-carnitine -> Adrenyl carnitine + coenzyme A(4-) in the cytoplasm. carnitine O-palmitoyltransferase, encoded by HGNC:18540 or HGNC:2328 or HGNC:2329.
- Adrenyl carnitine [cytoplasm] -> Adrenyl carnitine [mitochondrion]. transport into the mitochondria (carnitine), encoded by HGNC:1421.
- Adrenyl carnitine + coenzyme A(4-) -> (7Z,10Z,13Z,16Z)-docosatetraenoyl-CoA(4-) + (R)-carnitine in the mitochondrion. carnitine transferase, encoded by HGNC:2330.
- (R)-carnitine [mitochondrion] + stearoylcarnitine [cytoplasm] -> (R)-carnitine [cytoplasm] + stearoylcarnitine [mitochondrion]. carnitine/acylcarnitine translocase, encoded by HGNC:1421.
- icosanoyl-CoA + (R)-carnitine -> arachidyl carnitine + coenzyme A(4-) in the cytoplasm. carnitine acyltransferase I, encoded by HGNC:18540 or HGNC:2328 or HGNC:2329.
- acetyl-CoA(4-) + (R)-carnitine <-> O-acetyl-L-carnitine + coenzyme A(4-) in the cytoplasm. carnitine O-acetyltransferase (EC 2.3.1.7), encoded by HGNC:2342.
- (R)-carnitine + 4,8 dimethylnonanoyl-CoA <-> coenzyme A(4-) + O-(4,8-dimethylnonanoyl)carnitine in the cytoplasm. DMNONCOACRNCPT1, no gene assigned.
- O-(4,8-dimethylnonanoyl)carnitine [cytoplasm] <-> O-(4,8-dimethylnonanoyl)carnitine [mitochondrion]. 4,8 dimethylnonanoyl carnitine transport (mitochondria), no gene assigned.
- (R)-carnitine + palmitoyl-CoA(4-) -> coenzyme A(4-) + O-palmitoyl-L-carnitine in the cytoplasm. carnitine acyltransferase I (EC 2.3.1.21), encoded by HGNC:18540 or HGNC:2328 or HGNC:2329.
- (R)-carnitine + (E)-hexadec-2-enoyl-CoA(4-) -> coenzyme A(4-) + O-palmitoleoylcarnitine in the cytoplasm. production of palmitoleoylcarnitine, encoded by HGNC:18540 or HGNC:2328 or HGNC:2329.
- O-palmitoleoylcarnitine [cytoplasm] -> O-palmitoleoylcarnitine [mitochondrion]. C161 transport into the mitochondria, encoded by HGNC:1421.
- (R)-carnitine + (E)-hexadec-2-enoyl-CoA(4-) -> coenzyme A(4-) + trans-Hexadec-2-enoyl carnitine in the cytoplasm. carnitine O-palmitoyltransferase, encoded by HGNC:18540 or HGNC:2328 or HGNC:2329.
- trans-Hexadec-2-enoyl carnitine [cytoplasm] -> trans-Hexadec-2-enoyl carnitine [mitochondrion]. C161 transport into the mitochondria, encoded by HGNC:1421.
- coenzyme A(4-) + trans-Hexadec-2-enoyl carnitine -> (R)-carnitine + (E)-hexadec-2-enoyl-CoA(4-) in the mitochondrion. C161 transport into the mitochondria, encoded by HGNC:2330.
- (R)-carnitine [mitochondrion] + O-tetradecanoyl-L-carnitine [cytoplasm] -> (R)-carnitine [cytoplasm] + O-tetradecanoyl-L-carnitine [mitochondrion]. carnitine/acylcarnitine translocase, encoded by HGNC:1421.
- (R)-carnitine + stearoyl-CoA(4-) -> coenzyme A(4-) + stearoylcarnitine in the cytoplasm. carnitine acyltransferase I, encoded by HGNC:18540 or HGNC:2328 or HGNC:2329.
- (R)-carnitine + oleoyl-CoA(4-) -> coenzyme A(4-) + (9E)-octadec-9-enoylcarnitine in the cytoplasm. transport of Octadecenoyl-CoA into mitochondrial matrix, encoded by HGNC:18540 or HGNC:2329 or HGNC:2328 or HGNC:2329 or HGNC:2329 or HGNC:2329.
- (9E)-octadec-9-enoylcarnitine [cytoplasm] -> (9E)-octadec-9-enoylcarnitine [mitochondrion]. transport into the mitochondria (carnitine), encoded by HGNC:1421.
- coenzyme A(4-) + (9E)-octadec-9-enoylcarnitine -> (R)-carnitine + oleoyl-CoA(4-) in the mitochondrion. transport of Octadecenoyl-CoA into mitochondrial matrix, encoded by HGNC:2330.
- coenzyme A(4-) + (9E)-octadec-9-enoylcarnitine -> (R)-carnitine + trans-2-octadecenoyl-CoA in the mitochondrion. carnitine transferase, encoded by HGNC:2330.
- docosahexaenoyl-CoA(4-) + (R)-carnitine -> cervonyl carnitine + coenzyme A(4-) in the cytoplasm. carnitine C22:6 transferase, encoded by HGNC:18540 or HGNC:2328 or HGNC:2329.
- cervonyl carnitine [cytoplasm] -> cervonyl carnitine [mitochondrion]. C226 transport into the mitochondria, no gene assigned.
- cervonyl carnitine + coenzyme A(4-) -> docosahexaenoyl-CoA(4-) + (R)-carnitine in the mitochondrion. C226 transport into the mitochondria, encoded by HGNC:2330.
- (R)-carnitine + docosa-4,7,10,13,16-pentaenoyl coenzyme A -> coenzyme A(4-) + docosa-4,7,10,13,16-pentaenoyl carnitine in the cytoplasm. carnitine O-palmitoyltransferase, encoded by HGNC:18540 or HGNC:2328 or HGNC:2329.
- docosa-4,7,10,13,16-pentaenoyl carnitine [cytoplasm] -> docosa-4,7,10,13,16-pentaenoyl carnitine [mitochondrion]. transport into the mitochondria (carnitine), encoded by HGNC:1421.
- coenzyme A(4-) + docosa-4,7,10,13,16-pentaenoyl carnitine -> (R)-carnitine + docosa-4,7,10,13,16-pentaenoyl coenzyme A in the mitochondrion. carnitine transferase, encoded by HGNC:2330.
- (R)-carnitine + all-cis-icosa-8,11,14-trienoyl-CoA -> coenzyme A(4-) + dihomo-gamma-linolenyl carnitine in the cytoplasm. carnitine O-palmitoyltransferase, encoded by HGNC:18540 or HGNC:2328 or HGNC:2329.
- dihomo-gamma-linolenyl carnitine [cytoplasm] -> dihomo-gamma-linolenyl carnitine [mitochondrion]. transport into the mitochondria (carnitine), encoded by HGNC:1421.
- coenzyme A(4-) + dihomo-gamma-linolenyl carnitine -> (R)-carnitine + all-cis-icosa-8,11,14-trienoyl-CoA in the mitochondrion. carnitine transferase, encoded by HGNC:2330.
- (R)-carnitine + (8Z,11Z,14Z,17Z)-icosatetraenoyl-CoA(4-) -> coenzyme A(4-) + Eicosatetranoyl carnitine in the cytoplasm. carnitine O-palmitoyltransferase, encoded by HGNC:18540 or HGNC:2328 or HGNC:2329.
- Eicosatetranoyl carnitine [cytoplasm] -> Eicosatetranoyl carnitine [mitochondrion]. transport into the mitochondria (carnitine), encoded by HGNC:1421.
- coenzyme A(4-) + Eicosatetranoyl carnitine -> (R)-carnitine + (8Z,11Z,14Z,17Z)-icosatetraenoyl-CoA(4-) in the mitochondrion. carnitine transferase, encoded by HGNC:2330.
- (R)-carnitine + heptadecanoyl coa -> coenzyme A(4-) + heptadecanoyl carnitine in the cytoplasm. carnitine fatty-acyl transferase, encoded by HGNC:18540 or HGNC:2328 or HGNC:2329.
- heptadecanoyl carnitine [cytoplasm] -> heptadecanoyl carnitine [mitochondrion]. heptadecanoate transport into the mitochondria, encoded by HGNC:1421.
- coenzyme A(4-) + heptadecanoyl carnitine -> (R)-carnitine + heptadecanoyl coa in the mitochondrion. heptadecanoate transport into the mitochondria, encoded by HGNC:2330.
- (R)-carnitine + linoleoyl-CoA -> coenzyme A(4-) + O-linoleoylcarnitine in the cytoplasm. carnitine O-palmitoyltransferase, encoded by HGNC:18540 or HGNC:2328 or HGNC:2329.
- O-linoleoylcarnitine [cytoplasm] -> O-linoleoylcarnitine [mitochondrion]. transport into the mitochondria (carnitine), no gene assigned.
- coenzyme A(4-) + O-linoleoylcarnitine -> (R)-carnitine + linoleoyl-CoA in the mitochondrion. carnitine transferase, encoded by HGNC:2330.
- (R)-carnitine + alpha-linolenoyl-CoA -> coenzyme A(4-) + alpha-linolenyl carnitine in the cytoplasm. carnitine O-palmitoyltransferase, encoded by HGNC:18540 or HGNC:2328 or HGNC:2329.
- alpha-linolenyl carnitine [cytoplasm] -> alpha-linolenyl carnitine [mitochondrion]. transport into the mitochondria (carnitine), encoded by HGNC:1421.
- coenzyme A(4-) + alpha-linolenyl carnitine -> (R)-carnitine + alpha-linolenoyl-CoA in the mitochondrion. carnitine transferase, encoded by HGNC:2330.
- (R)-carnitine + gamma-linolenoyl-CoA(4-) -> coenzyme A(4-) + gamma-linolenyl carnitine in the cytoplasm. carnitine O-palmitoyltransferase, encoded by HGNC:18540 or HGNC:2328 or HGNC:2329.
- gamma-linolenyl carnitine [cytoplasm] -> gamma-linolenyl carnitine [mitochondrion]. transport into the mitochondria (carnitine), encoded by HGNC:1421.
- coenzyme A(4-) + gamma-linolenyl carnitine -> (R)-carnitine + gamma-linolenoyl-CoA(4-) in the mitochondrion. carnitine transferase, encoded by HGNC:2330.
- (R)-carnitine + pentadecanoyl Coenzyme A -> coenzyme A(4-) + pendtadenoyl carnitine in the cytoplasm. carnitine fatty-acyl transferase, encoded by HGNC:18540 or HGNC:2328 or HGNC:2329.
- pendtadenoyl carnitine [cytoplasm] -> pendtadenoyl carnitine [mitochondrion]. pentadecanoate transport into the mitochondria, encoded by HGNC:1421.
- coenzyme A(4-) + pendtadenoyl carnitine -> (R)-carnitine + pentadecanoyl Coenzyme A in the mitochondrion. pentadecanoate transport into the mitochondria, encoded by HGNC:2330.
- fatty acyl-CoA + (R)-carnitine -> O-acyl-L-carnitine + coenzyme A(4-) + 4 H+ in the cytoplasm. carnitine fatty-acyl transferase, encoded by HGNC:18540 or HGNC:2328 or HGNC:2329.
- O-acyl-L-carnitine [cytoplasm] -> O-acyl-L-carnitine [mitochondrion]. R group transport into the mitochondria, encoded by HGNC:1421.
- O-acyl-L-carnitine + coenzyme A(4-) + 4 H+ -> fatty acyl-CoA + (R)-carnitine in the mitochondrion. R group transport into the mitochondria, encoded by HGNC:2330.
- (R)-carnitine + (6Z,9Z,12Z,15Z)-octadecatetraenoyl-CoA(4-) -> coenzyme A(4-) + stearidonyl carnitine in the cytoplasm. carnitine O-palmitoyltransferase, encoded by HGNC:18540 or HGNC:2328 or HGNC:2329.
- stearidonyl carnitine [cytoplasm] -> stearidonyl carnitine [mitochondrion]. transport into the mitochondria (carnitine), encoded by HGNC:1421.
- coenzyme A(4-) + stearidonyl carnitine -> (R)-carnitine + (6Z,9Z,12Z,15Z)-octadecatetraenoyl-CoA(4-) in the mitochondrion. carnitine transferase, encoded by HGNC:2330.
- (R)-carnitine + (5Z,8Z,11Z,14Z,17Z)-icosapentaenoyl-CoA(4-) -> coenzyme A(4-) + Timnodonyl carnitine in the cytoplasm. carnitine O-palmitoyltransferase, encoded by HGNC:18540 or HGNC:2328 or HGNC:2329.
- Timnodonyl carnitine [cytoplasm] -> Timnodonyl carnitine [mitochondrion]. transport into the mitochondria (carnitine), encoded by HGNC:1421.
- coenzyme A(4-) + Timnodonyl carnitine -> (R)-carnitine + (5Z,8Z,11Z,14Z,17Z)-icosapentaenoyl-CoA(4-) in the mitochondrion. carnitine transferase, encoded by HGNC:2330.
- (R)-carnitine + myristoyl-CoA(4-) -> coenzyme A(4-) + O-tetradecanoyl-L-carnitine in the cytoplasm. carnitine acyltransferase I, encoded by HGNC:18540 or HGNC:2328 or HGNC:2329.
- (R)-carnitine + (11E)-octadecenoyl-CoA(4-) -> coenzyme A(4-) + (R)-oleoylcarnitine in the cytoplasm. carnitine O-palmitoyltransferase, encoded by HGNC:18540 or HGNC:2328 or HGNC:2329.
- (R)-oleoylcarnitine [cytoplasm] -> (R)-oleoylcarnitine [mitochondrion]. transport into the mitochondria (carnitine), encoded by HGNC:1421.
- coenzyme A(4-) + (R)-oleoylcarnitine -> (R)-carnitine + (11E)-octadecenoyl-CoA(4-) in the mitochondrion. carnitine transferase, encoded by HGNC:2330.
- coenzyme A(4-) + O-tetradecanoyl-L-carnitine -> (R)-carnitine + myristoyl-CoA(4-) in the mitochondrion. carnitine acyltransferase II, encoded by HGNC:2330.
- coenzyme A(4-) + stearoylcarnitine -> (R)-carnitine + stearoyl-CoA(4-) in the mitochondrion. carnitine acyltransferase II, encoded by HGNC:2330.
- coenzyme A(4-) + O-palmitoyl-L-carnitine -> (R)-carnitine + palmitoyl-CoA(4-) in the mitochondrion. carnitine acyltransferase II (EC 2.3.1.21), encoded by HGNC:2330.
- C20:4 carnitine [cytoplasm] -> C20:4 carnitine [mitochondrion]. arachidonic acid transport into the mitochondria, encoded by HGNC:1421.
- C20:4 carnitine + coenzyme A(4-) -> arachidonoyl-CoA(4-) + (R)-carnitine in the mitochondrion. arachidonic acid transport into the mitochondria, encoded by HGNC:2330.
- 2,6 dimethylheptanoyl carnitine [cytoplasm] <-> 2,6 dimethylheptanoyl carnitine [mitochondrion]. 2,6 dimethylheptanoyl crn transport, no gene assigned.
- O-linoelaidylcarnitine [cytoplasm] -> O-linoelaidylcarnitine [mitochondrion]. transport into the mitochondria (carnitine), encoded by HGNC:1421.
- coenzyme A(4-) + O-linoelaidylcarnitine -> (R)-carnitine + linoelaidyl coenzyme A in the mitochondrion. carnitine transferase, encoded by HGNC:2330.

Genes: HGNC:18540, HGNC:2328, HGNC:2329, HGNC:2330, HGNC:2342, HGNC:1421